A KEGG organism pathway
Organism: Klebsiella pneumoniae blaNDM-1 (Prokaryotes > Bacteria > Enterobacteria > Klebsiella)
Genes are placed on KEGG's reference pathway by orthology. The organism may not use every step.

Genes:
secY (FH42_14825): preprotein translocase subunit SecY [K03076]
secE (FH42_18155): preprotein translocase subunit SecE [K03073]
secG (FH42_14295): preprotein translocase subunit SecG [K03075]
secD (FH42_22725): preprotein translocase subunit SecD [K03072]
FH42_22730: preprotein translocase subunit SecF [K03074]
yajC (FH42_22720): preprotein translocase subunit YajC [K03210]
FH42_16935: membrane protein insertase [K03217]
secA (FH42_21330): preprotein translocase subunit SecA [K03070; EC 7.4.2.8]
FH42_16120: preprotein translocase subunit SecB [K03071]
FH42_21325: SecA regulator SecM [K13301]
FH42_10775: signal recognition particle [K03106; EC 3.6.5.4]
FH42_15485: cell division protein FtsY [K03110]
FH42_18025: preprotein translocase subunit TatA [K03116]
FH42_18030: preprotein translocase [K03117]
FH42_18035: twin-arginine protein translocation system subunit TatC [K03118]
tatE (FH42_24340): preprotein translocase subunit SecE [K03425]
FH42_10575: signal peptidase I [K03100; EC 3.4.21.89]
lspA (FH42_20915): lipoprotein signal peptidase [K03101; EC 3.4.23.36]

Name of this pathway: Protein export - Klebsiella pneumoniae blaNDM-1
KEGG pathway kpb03060
Class: Genetic Information Processing > Folding, sorting and degradation
